Model Exported from COBRA Toolbox (emilpaulitz/PCM): MetaCyc:glutamate-glutamine shuttle
Organism: an organism or community that the file does not name
4 reactions and 4 genes.

1. Gln synthetase, EC 6.3.1.2
   Adenosine 5-triphosphate + Glutamate + Ammonia + 2.22645 prot_G01537 -> Adenosine 5-diphosphate + Orthophosphate + Glutamine + H+, proton  (chloroplast)
   Genes: ATKyr_1_5G35940
   Rhea 16169, 16170; KEGG R00253; MetaNetX MNXR100024

2. L-glutamate:ferredoxin oxidoreductase (transaminating), EC 1.4.7.1
   alpha-Ketoglutarate, 2-Oxoglutarate + Glutamine + 2 H+, proton + 2 Reduced ferredoxin + 0.30047 prot_G00505 -> 2 Glutamate + 2 Oxidized ferredoxin  (chloroplast)
   Genes: ATKyr_1_2G41660
   KEGG R00021; MetaNetX MNXR100245

3. L-glutamate:ferredoxin oxidoreductase (transaminating), EC 1.4.7.1
   alpha-Ketoglutarate, 2-Oxoglutarate + Glutamine + 2 H+, proton + 2 Reduced ferredoxin + 0.298901 prot_G01344 -> 2 Glutamate + 2 Oxidized ferredoxin  (chloroplast)
   Genes: ATKyr_1_5G12970
   KEGG R00021; MetaNetX MNXR100245

4. L-glutamate:ferredoxin oxidoreductase (transaminating), EC 1.4.7.1
   alpha-Ketoglutarate, 2-Oxoglutarate + Glutamine + 2 H+, proton + 2 Reduced ferredoxin + 0.409623 prot_G01364 -> 2 Glutamate + 2 Oxidized ferredoxin  (chloroplast)
   Genes: ATKyr_1_5G52350
   KEGG R00021; MetaNetX MNXR100245